One subsystem of bin_019 (David-Lee86/min-com-choc), a genome-scale metabolic model of an organism or community that the file does not name: 9 reactions and 9 genes.

reaction | equation | compartment | EC | gene rule | PMID
RXN-10654 | a (5Z)-dodec-5-enoyl-[acp] + a malonyl-[acp] + H+ => a (7Z)-3-oxotetradec-7-enoyl-[acp] + a soluble [acyl-carrier protein] + CO2 | cytosol | - | (bin_019_contig20_221028_221981_-) or (bin_019_contig21_103076_104221_+) or (bin_019_contig20_217617_218858_-) | -
RXN-10655 | a (7Z)-3-oxotetradec-7-enoyl-[acp] + NADPH + H+ => a (3R,7Z)-3-hydroxytetradec-7-enoyl-[acp] + NADP+ | cytosol | - | (bin_019_contig20_219334_220068_-) or (bin_019_contig3_104201_104950_+) or (bin_019_contig31_142918_143703_-) or (bin_019_contig31_304048_304809_+) | -
RXN-10656 | a (3R,7Z)-3-hydroxytetradec-7-enoyl-[acp] => a (2E,7Z)-tetradeca-2,7-dienoyl-[acp] + H2O | cytosol | - | bin_019_contig10_11742_12260_- | -
RXN-10657 | a (2E,7Z)-tetradeca-2,7-dienoyl-[acp] + NADH + H+ => a (7Z)-tetradec-7-enoyl-[acp] + NAD+ | cytosol | - | bin_019_contig15_277812_278600_+ | -
RXN-10658 | a (7Z)-tetradec-7-enoyl-[acp] + a malonyl-[acp] + H+ => a (9Z)-3-oxohexadec-9-enoyl-[acp] + a soluble [acyl-carrier protein] + CO2 | cytosol | - | (bin_019_contig20_221028_221981_-) or (bin_019_contig21_103076_104221_+) or (bin_019_contig20_217617_218858_-) | -
RXN-10659 | a (9Z)-3-oxohexadec-9-enoyl-[acp] + NADPH + H+ => a (3R,9Z)-3-hydroxyhexadec-9-enoyl-[acp] + NADP+ | cytosol | - | (bin_019_contig20_219334_220068_-) or (bin_019_contig3_104201_104950_+) or (bin_019_contig31_142918_143703_-) or (bin_019_contig31_304048_304809_+) | -
RXN-10660 | a (3R,9Z)-3-hydroxyhexadec-9-enoyl-[acp] => a (2E,9Z)-hexadeca-2,9-dienoyl-[acp] + H2O | cytosol | - | bin_019_contig10_11742_12260_- | -
RXN-10661 | a (2E,9Z)-hexadeca-2,9-dienoyl-[acp] + NADH + H+ => a palmitoleoyl-[acp] + NAD+ | cytosol | - | bin_019_contig15_277812_278600_+ | -
RXN-9550 | a palmitoleoyl-[acp] + H2O => palmitoleate + a soluble [acyl-carrier protein] + H+ | cytosol | - | - | -

Subsystem: palmitoleate biosynthesis I (from (5Z)-dodec-5-enoate)